A KEGG organism pathway
Organism: Bordetella pertussis B1917 (Prokaryotes > Bacteria > Betaproteobacteria > Bordetella)
Genes are placed on KEGG's reference pathway by orthology. The organism may not use every step.

Genes:
- mfd (B1917_3030): transcription-repair coupling factor [K03723; EC 5.6.2.4]
- uvrA (B1917_3671): excinuclease ABC subunit A [K03701]
- uvrA2 (B1917_0582): excinuclease ABC subunit [K03701]
- uvrB (B1917_2038): excinuclease ABC subunit B [K03702]
- uvrC (B1917_1859): excinuclease ABC subunit C [K03703]
- B1917_1753: ATP-dependent DNA helicase [K03657; EC 5.6.2.4]
- uvrD (B1917_2075): DNA helicase II [K03657; EC 5.6.2.4]
- polA (B1917_2598): DNA polymerase I [K02335; EC 2.7.7.7]
- ligA (B1917_3340): DNA ligase [K01972; EC 6.5.1.2]

This pathway is Nucleotide excision repair - Bordetella pertussis B1917.
KEGG pathway bpet03420
Class: Genetic Information Processing > Replication and repair

Nucleotide excision repair (NER) is a mechanism to recognize and repair bulky DNA damage caused by compounds, environmental carcinogens, and exposure to UV-light. In humans hereditary defects in the NER pathway are linked to at least three diseases: xeroderma pigmentosum (XP), Cockayne syndrome (CS), and trichothiodystrophy (TTD). The repair of damaged DNA involves at least 30 polypeptides within two different sub-pathways of NER known as transcription-coupled repair (TCR-NER) and global genome repair (GGR-NER). TCR refers to the expedited repair of lesions located in the actively transcribed strand of genes by RNA polymerase II (RNAP II). In GGR-NER the first step of damage recognition involves XPC-hHR23B complex together with XPE complex (in prokaryotes, uvrAB complex). The following steps of GGR-NER and TCR-NER are similar.
